A KEGG organism pathway
Organism: Rhodococcus sp. W8901 (Prokaryotes > Bacteria > Actinomycetota > Rhodococcus)
Derived from the reference map by orthology, which does not show that the pathway is active here.
Only part of this genome's gene assignments is listed here.

Genes
HUN07_14990: anthranilate synthase component I [K01657; EC 4.1.3.27]
HUN07_00445: long-chain fatty acid--CoA ligase [K01897; EC 6.2.1.3]
HUN07_02335: branched-chain amino acid ABC transporter permease [K01997]
HUN07_02340: branched-chain amino acid ABC transporter permease [K01998]
HUN07_08420: ABC transporter permease subunit [K02053]
HUN07_18695: ABC transporter permease [K02053]
secE (HUN07_21075): preprotein translocase subunit SecE [K03073]
secG (HUN07_12495): preprotein translocase subunit SecG [K03075]
secY (HUN07_20440): preprotein translocase subunit SecY [K03076]
ffh (HUN07_17880): signal recognition particle subunit SRP54 [K03106; EC 3.6.5.4]
ftsY (HUN07_17905): fused signal recognition particle receptor [K03110]
yajC (HUN07_11995): preprotein translocase subunit YajC [K03210]
yidC (HUN07_14290): YidC/Oxa1 family membrane protein insertase [K03217]
yidC (HUN07_26580): YidC/Oxa1 family membrane protein insertase [K03217]
ribD (HUN07_12430): diaminohydroxyphosphoribosylaminopyrimidine deaminase / 5-amino-6-(5-phosphoribosylamino)uracil reductase [K11752; EC 3.5.4.26, 1.1.1.193]
HUN07_03195: ABC transporter permease [K15582]

The pathway described above: Quorum sensing - Rhodococcus sp. W8901
KEGG pathway rhwq02024
Class: Cellular Processes > Cellular community - prokaryotes
